Inositol phosphate metabolism in an organism or community that the file does not name
Subsystem of Model Exported from COBRA Toolbox (emilpaulitz/PCM), a genome-scale metabolic model of an organism or community that the file does not name. It holds 6 reactions and 2 genes.

reaction | equation | compartment | EC | gene rule | PMID
R01185: 1D-myo-inositol 1-phosphate phosphohydrolase | H2O, water + Inositol 1-phosphate → Orthophosphate + 2 H+, proton + myo-Inositol | chloroplast | - | ATN13_1G38040 | -
R07279: ATP:1D-myo-inositol 3-phosphotransferase; | Adenosine 5-triphosphate + H+, proton + myo-Inositol → Adenosine 5-diphosphate + 1D-myo-Inositol 3-phosphate | chloroplast | - | - | -
R01187: 1D-myo-inositol 3-phosphate phosphohydrolase | H2O, water + 1D-myo-Inositol 3-phosphate → Orthophosphate + 2 H+, proton + myo-Inositol | chloroplast | - | ATN13_1G38040 | -
R01186: 1D-myo-inositol 4-phosphate phosphohydrolase | H2O, water + myo-Inositol 4-phosphate → Orthophosphate + 2 H+, proton + myo-Inositol | chloroplast | - | ATN13_1G38040 | -
R01015: D-glyceraldehyde-3-phosphate aldose-ketose-isomerase | Glyceraldehyde 3-phosphate → glycerone phosphate | chloroplast | 5.3.1.1 | ATN13_2G21080 | -
R01015_REV: D-glyceraldehyde-3-phosphate aldose-ketose-isomerase (reversible) | glycerone phosphate → Glyceraldehyde 3-phosphate | chloroplast | 5.3.1.1 | ATN13_2G21080 | -